Pentose phosphate pathway in Faecalibacterium taiwanense
Subsystem of faecalibacterium_taiwanense (brovolia/bacmodel), a genome-scale metabolic model of Faecalibacterium taiwanense. It holds 14 reactions and 14 genes.
The model file names no subsystems; reactions are grouped by the subsystem or pathway that their identifiers have in BiGG, VMH, KEGG or MetaCyc, so a group may be only a fragment of its pathway.

1. Glucose 6 phosphate isomerase, EC 5.1.3.15, 5.3.1.9
   D-Glucose 6-phosphate <-> Beta D glucose 6 phosphate  (cytosol)
   Genes: DHCEFBOC_00274

2. Beta-D-Glucose-6-phosphate NADP+ 1-oxoreductase, EC 1.1.1.363, 1.1.1.49
   Beta D glucose 6 phosphate + NADP+ -> 6-phospho-D-glucono-1,5-lactone + H+ + NADPH  (cytosol)

3. 6-phosphogluconolactonase, EC 3.1.1.31
   6-phospho-D-glucono-1,5-lactone + H2O -> 6-Phospho-D-gluconate + H+  (cytosol)
   Genes: DHCEFBOC_02474

4. 6-phosphogluconate dehydratase, EC 4.2.1.12
   6-Phospho-D-gluconate -> 2-Dehydro-3-deoxy-D-gluconate 6-phosphate + H2O  (cytosol)
   Genes: DHCEFBOC_01841

5. 2-dehydro-3-deoxy-phosphogluconate aldolase, EC 4.1.2.14, 4.1.2.55
   2-Dehydro-3-deoxy-D-gluconate 6-phosphate -> Glyceraldehyde 3-phosphate + Pyruvate  (cytosol)
   Genes: DHCEFBOC_02234

6. Transaldolase, EC 2.2.1.2
   Glyceraldehyde 3-phosphate + Sedoheptulose 7-phosphate <-> D-Erythrose 4-phosphate + D-Fructose 6-phosphate  (cytosol)

7. Transketolase, EC 2.2.1.1
   D-Erythrose 4-phosphate + D-Xylulose 5-phosphate <-> D-Fructose 6-phosphate + Glyceraldehyde 3-phosphate  (cytosol)
   Genes: DHCEFBOC_01341 or DHCEFBOC_01342 or (DHCEFBOC_01341 and DHCEFBOC_01342)

8. Transketolase, EC 2.2.1.1
   Alpha-D-Ribose 5-phosphate + D-Xylulose 5-phosphate <-> Glyceraldehyde 3-phosphate + Sedoheptulose 7-phosphate  (cytosol)
   Genes: DHCEFBOC_01341 or DHCEFBOC_01342 or (DHCEFBOC_01341 and DHCEFBOC_01342)

9. Phosphofructokinase (s7p), EC 2.7.1.11
   ATP + Sedoheptulose 7-phosphate -> ADP + H+ + Sedoheptulose 1,7-bisphosphate  (cytosol)
   Genes: DHCEFBOC_00617 or DHCEFBOC_00995

10. Sedoheptulose-bisphosphatase, EC 3.1.3.11, 3.1.3.37
   H2O + Sedoheptulose 1,7-bisphosphate -> Phosphate + Sedoheptulose 7-phosphate  (cytosol)
   Genes: DHCEFBOC_02091

11. PPM2_2
   2-deoxy-alpha-D-ribose 1-phosphate -> 2-Deoxy-D-ribose 5-phosphate + 2 H+  (cytosol)
   Genes: DHCEFBOC_00668

12. Ribose-5-phosphate isomerase, EC 5.3.1.6
   Alpha-D-Ribose 5-phosphate <-> D-Ribulose 5-phosphate  (cytosol)
   Genes: DHCEFBOC_01847 or DHCEFBOC_02433

13. Ribulose 5-phosphate 3-epimerase, EC 5.1.3.1
   D-Ribulose 5-phosphate <-> D-Xylulose 5-phosphate  (cytosol)
   Genes: DHCEFBOC_01625 or DHCEFBOC_02454

14. Phosphoketolase (xylulose-5-phosphate utilizing)
   Phosphate + D-Xylulose 5-phosphate -> Acetyl phosphate + Glyceraldehyde 3-phosphate + H2O  (cytosol)